# Cardiolipin Biosynthesis CL(10:0/18:1(11Z)/18:1(9Z)/20:1(13Z)) (PW005708)

Organism: Saccharomyces cerevisiae S288C
Source: YMDB

## Reactions of these enzymes among the pathway's metabolites
1. PA(10:0/18:1(11Z)) + Hydrogen Ion + Cytidine triphosphate => Pyrophosphate + CDP-DG(10:0/18:1(11Z)); enzyme: Phosphatidate cytidylyltransferase (CDS1), Phosphatidate cytidylyltransferase, mitochondrial (TAM41)
2. CDP-DG(10:0/18:1(11Z)) + Glycerol 3-phosphate => PGP(16:0/16:0) + Hydrogen Ion + Cytidine monophosphate; enzyme: CDP-diacylglycerol--glycerol-3-phosphate 3-phosphatidyltransferase (PGS1)
3. PGP(16:0/16:0) + water => phosphate + PG(16:0/16:0); enzyme: Phosphatidylglycerophosphatase GEP4, mitochondrial (GEP4)
4. PG(16:0/16:0) + CDP-DG(18:1(9Z)/20:1(13Z)) => Cytidine monophosphate + Hydrogen Ion + CL(10:0/18:1(11Z)/18:1(9Z)/20:1(13Z)); enzyme: Cardiolipin synthase (CRD1)
5. CL(10:0/18:1(11Z)/18:1(9Z)/20:1(13Z)) => 1-MLCL(0:0/16:0/16:0/16:0); enzyme: Cld1p (N1P9W4)
6. 2-MLCL(16:0/16:0/16:0/0:0) => CL(10:0/18:1(11Z)/18:1(9Z)/20:1(13Z)); enzyme: Taz1p (N1NWI7)

## Proteins
Probable 1-acyl-sn-glycerol-3-phosphate acyltransferase (SLC1, YDL052C, P33333); Glycerol-3-phosphate O-acyltransferase 1 (GPT1, YBL011W, P32784); Glycerol-3-phosphate O-acyltransferase 2 (GPT2, YKR067W, P36148); Lysophospholipid acyltransferase (ALE1, YOR175C, Q08548); CDP-diacylglycerol--glycerol-3-phosphate 3-phosphatidyltransferase (PGS1, YCL004W, P25578); Phosphatidate cytidylyltransferase (CDS1, YBR029C, P38221); Cardiolipin synthase (CRD1, YDL142C, Q07560); Lipase 5 (TGL5, YOR081C, Q12043); Lipase 4 (TGL4, YKR089C, P36165); Phosphatidylglycerophosphatase GEP4, mitochondrial (GEP4, YHR100C, P38812); Taz1p (N1NWI7); Cld1p (N1P9W4); Mitochondrial distribution and morphology protein 35 (MDM35, YKL053C-A, O60200); Mitochondrial distribution and morphology protein 10 (MDM10, YAL010C, P18409); Maintenance of mitochondrial morphology protein 1 (MMM1, YLL006W, P41800); Mitochondrial distribution and morphology protein 34 (MDM34, YGL219C, P53083); Phosphatidate cytidylyltransferase, mitochondrial (TAM41, YGR046W, P53230); Protein UPS1, mitochondrial (UPS1, YLR193C, Q05776); Lysophosphatidic acid:oleoyl-CoA acyltransferase 1 (LOA1, YPR139C, Q06508); Mitochondrial distribution and morphology protein 12 (MDM12, YOL009C, Q92328)

## Metabolites
Coenzyme A; Glycerol 3-phosphate; Pyrophosphate; LPA(16:0/0:0); Cytidine triphosphate; Palmityl-CoA; Dihydroxyacetone phosphate; Cytidine monophosphate; NADPH; NADP; hexadec-2-enoyl-CoA; palmitoyl-CoA; hydron; water; phosphate; PA(16:0/16:1(9Z)); CL(10:0/18:1(11Z)/18:1(9Z)/20:1(13Z)); 1-MLCL(0:0/16:0/16:0/16:0); 2-MLCL(16:0/16:0/16:0/0:0); CDP-DG(10:0/18:1(11Z)); CDP-DG(18:1(9Z)/20:1(13Z)); PA(10:0/18:1(11Z)); PGP(16:0/16:0); PG(16:0/16:0); Glycerone phosphate